# Carbon fixation in photosynthetic organisms - Leptolyngbya sp. BL0902
KEGG pathway lepb00710
Organism: Leptolyngbya sp. BL0902 (Prokaryotes > Bacteria > Cyanobacteriota > Leptolyngbya)
The steps and any description are KEGG's general ones. This genome's genes are matched to them by orthology.
Only part of this genome's gene assignments is listed here.
Class: Metabolism > Energy metabolism

## Reactions
* D-Fructose 1,6-bisphosphate => D-Fructose 6-phosphate. D-Fructose 1,6-bisphosphate + H2O <=> D-Fructose 6-phosphate + Orthophosphate (R00762, EC 3.1.3.11). Catalysed by fructose-1,6-bisphosphatase II / sedoheptulose-1,7-bisphosphatase: GFS31_21900.
* D-Fructose 6-phosphate + D-Glyceraldehyde 3-phosphate <=> D-Erythrose 4-phosphate + D-Xylulose 5-phosphate (R01067, EC 2.2.1.1). Catalysed by transketolase: GFS31_22920.
* D-Erythrose 4-phosphate + D-Fructose 6-phosphate => Sedoheptulose 7-phosphate + D-Glyceraldehyde 3-phosphate. Sedoheptulose 7-phosphate + D-Glyceraldehyde 3-phosphate <=> D-Erythrose 4-phosphate + D-Fructose 6-phosphate (R08575, EC 2.2.1.2). Catalysed by transaldolase: GFS31_03220.
* Sedoheptulose 1,7-bisphosphate => Sedoheptulose 7-phosphate. Sedoheptulose 1,7-bisphosphate + H2O <=> Sedoheptulose 7-phosphate + Orthophosphate (R01845, EC 3.1.3.11, 3.1.3.37). Catalysed by fructose-1,6-bisphosphatase II / sedoheptulose-1,7-bisphosphatase: GFS31_21900.
* Sedoheptulose 7-phosphate + D-Glyceraldehyde 3-phosphate <=> D-Ribose 5-phosphate + D-Xylulose 5-phosphate (R01641, EC 2.2.1.1). Catalysed by transketolase: GFS31_22920.
* D-Ribose 5-phosphate <=> D-Ribulose 5-phosphate (R01056, EC 5.3.1.6). Catalysed by ribose 5-phosphate isomerase A: GFS31_20860.
